One subsystem of Pseudomonas_fluorescens_PfO-1_SEED_model (yw595/SEED), a genome-scale metabolic model of Pseudomonas fluorescens: 13 reactions and 13 genes.

1. (R)-3-Hydroxytetradecanoly-[acyl-carrier-protein]:UDP-N-acetyl-, EC 2.3.1.129
   UDP-N-acetylglucosamine + HMA -> UDP-3-O-(beta-hydroxymyristoyl)-N-acetylglucosamine + ACP  (cytosol)
   Genes: peg.1170

2. UDP-3-O-acetylglucosamine deacetylase, EC 3.5.1.-
   H2O + UDP-3-O-(beta-hydroxymyristoyl)-N-acetylglucosamine <-> Acetate + UDP-3-O-(beta-hydroxymyristoyl)-D-glucosamine  (cytosol)
   Genes: peg.4257

3. UDP-3-O-(3-hydroxymyristoyl)glucosamine acyltransferase, EC 2.3.1.-
   UDP-3-O-(beta-hydroxymyristoyl)-D-glucosamine + HMA -> H+ + UDP-2,3-bis(3-hydroxytetradecanoyl)glucosamine + ACP  (cytosol)
   Genes: peg.1168

4. UDP-2,3-bis(3-hydroxytetradecanoyl)-beta-D-glucosamine:2,3-bis-(3-, EC 2.4.1.182
   UDP-2,3-bis(3-hydroxytetradecanoyl)glucosamine + Lipid X <-> UDP + Lipid A disaccharide  (cytosol)
   Genes: peg.1171

5. ATP:2,3,2',3'-tetrakis(3-hydroxytetradecanoyl)-D-glucosaminyl-beta-, EC 2.7.1.130
   ATP + Lipid A disaccharide <-> ADP + Lipid IV(A)  (cytosol)
   Genes: peg.4433

6. 3-deoxy-D-manno-octulosonic acid transferase, EC 2.-.-.-
   CMP-KDO + Lipid IV(A) <-> CMP + KDO-lipid IV(A)  (cytosol)
   Genes: peg.2154

7. 3-deoxy-D-manno-octulosonic acid transferase, EC 2.-.-.-
   CMP-KDO + KDO-lipid IV(A) <-> CMP + kdo2-lipid iva  (cytosol)
   Genes: peg.2154

8. Endotoxin Synthesis (lauroyl transferase), EC 2.3.1.-
   kdo2-lipid iva + Dodecanoyl-ACP -> Lauroyl-KDO2-lipid IV(A) + ACP  (cytosol)
   Genes: (peg.1573) or (peg.1774)

9. UDP-2,3-bis(3-hydroxytetradecanoyl)glucosamine diphosphatase, EC 3.6.1.-
   H2O + UDP-2,3-bis(3-hydroxytetradecanoyl)glucosamine -> UMP + Lipid X  (cytosol)
   Genes: peg.2735

10. 2-Dehydro-3-deoxy-D-octonate-8-phosphate, EC 4.1.2.16
   H2O + Phosphoenolpyruvate + D-Arabinose5-phosphate -> Phosphate + H+ + 3-Deoxy-D-manno-octulosonate8-phosphate  (cytosol)
   Genes: peg.1177

11. 3-Deoxy-D-manno-octulosonate-8-phosphate 8-phosphohydrolase, EC 3.1.3.45
   H2O + 3-Deoxy-D-manno-octulosonate8-phosphate -> Phosphate + H+ + KDO  (cytosol)
   Genes: peg.918

12. CTP:3-deoxy-D-manno-octulosonate cytidylyltransferase, EC 2.7.7.38
   CTP + KDO -> PPi + CMP-KDO  (cytosol)
   Genes: peg.4431

13. D-Arabinose-5-phosphate ketol-isomerase, EC 5.3.1.13
   D-Arabinose5-phosphate <-> D-Ribulose5-phosphate  (cytosol)
   Genes: peg.919

Subsystem: KDO2-Lipid A biosynthesis